Generated by homology with MetaCyc database (JunGeng/Microbiota-D3): teichuronic acid biosynthesis (B. subtilis 168)
Organism: Eshraghiella crossota DSM 2876
3 reactions and 4 genes.

reaction | equation | compartment | EC | gene rule | PMID
RXN-18065: UDP-GalNAc:alpha-D-GalNAc-diphosphoundecaprenol alpha-1,6-N-acetylgalactosaminyltransferase | UDP-N-acetyl-alpha-D-galactosamine + N-acetyl-alpha-D-galactosaminyldiphospho-ditrans,octacis-undecaprenol => N-acetyl-alpha-D-galactosaminyl-(1rarr6)-N-acetyl-alpha-D-galactosaminyl-diphospho-ditrans,octacis-undecaprenol + H+ + UDP | system | - | NQ527_RS08690 | -
RXN-18064: polyisoprenyl-teichuronic acid--peptidoglycan teichuronic acid transferase | ditrans,octacis-undecaprenyldiphospho-[(N-acetyl-beta-D-glucosaminyl)-(1,4)-]-N-acetyl-alpha-D-muramoyl-L-alanyl-gamma-D-glutamyl-meso-2,6-diaminopimeloyl-D-alanyl-D-alanine + CPD-19352 + H2O => Bacillus-Teichuronic-Peptidoglycan + di-trans,octa-cis-undecaprenyl phosphate + 2 H+ + di-trans,octa-cis-undecaprenyl diphosphate | system | - | NQ527_RS05895 | -
UGD-RXN: UDP-glucose 6-dehydrogenase;UDP-glucose dehydrogenase | UDP-alpha-D-glucose + 2 NAD+ + H2O => 2 NADH + 3 H+ + UDP-alpha-D-glucuronate | system | 1.1.1.22 | NQ527_RS03685 or NQ527_RS08655 | -